Organism: Acinetobacter junii SH205
Category: Metabolite Pathway / Metabolic
Propagated by homology from SMP0002094

## Summary
Thioredoxins are a class of proteins that are used in redox reactions, and are found in all living organisms. In humans, they respond to reactive oxygen species, while in plants they are important for growth, photosynthesis, flowering and seed formation. In E. coli, thioredoxins catalyze a number of redox reactions, and are important in stress response, as well as other functions. In this pathway, oxidized thioredoxin is reduced by thioredoxin reductase, in order to form reduced thioredoxin. This reaction also uses NADPH as a cofactor. Reduced thioredoxin then, as part of a redox reaction, acts as the oxidizing agent and converts an oxidized electron acceptor into a reduced electron acceptor. This then produces oxidized thioredoxin, which can be further reduced and reused in other redox reactions.

Pathway: Thioredoxin Pathway (SMP0356110)